Alanine, aspartate and glutamate metabolism in Homo sapiens
Subsystem of NCI_H226 (SysBioChalmers/EnzymeConstrained_humanModels), a genome-scale metabolic model of Homo sapiens. It holds 29 reactions and 24 genes.

- 1-pyrroline-5-carboxylate + 2 H2O + NAD+ => glutamate + H+ + NADH in the mitochondria. HMR_3822 (EC 1.5.1.12), encoded by ALDH4A1.
- AKG + 2 H+ + NADH + NH3 <=> glutamate + H2O + NAD+ in the mitochondria. HMR_3802 (EC 1.4.1.3), encoded by GLUD1. PMID 11254391, 3377777.
- AKG + 2 H+ + NADPH + NH3 <=> glutamate + H2O + NADP+ in the mitochondria. HMR_3804 (EC 1.4.1.3), encoded by GLUD1. PMID 11254391, 3377777.
- AKG + aspartate <=> glutamate + OAA in the mitochondria. HMR_3827 (EC 2.6.1.1), encoded by GOT2. PMID 3207426, 7499788, 7719646.
- AKG + alanine <=> glutamate + pyruvate in the mitochondria. HMR_4109 (EC 2.6.1.2), encoded by GPT2. PMID 15663181, 2088925, 454616.
- 4-aminobutyrate + AKG <=> glutamate + succinate semialdehyde in the mitochondria. HMR_4693 (EC 2.6.1.19), encoded by ABAT.
- H2O + NADP+ + succinate semialdehyde => 2 H+ + NADPH + succinate in the mitochondria. HMR_4287 (EC 1.2.1.16), encoded by LDHA. PMID 4066712, 7814412.
- H2O + NAD+ + succinate semialdehyde => 2 H+ + NADH + succinate in the mitochondria. HMR_4285 (EC 1.2.1.24, 1.2.1.16), encoded by ALDH5A1. PMID 3190233, 656447, 7616245, 7814412.
- glutamine + pyruvate => 2-oxoglutaramate + alanine in the mitochondria. HMR_4197 (EC 2.6.1.15, 2.6.1.63), encoded by KYAT3. PMID 12850267, 1296212, 3003500, 4762917, 4797019, 4822504, 5059882.
- 2-oxoglutaramate + H2O => AKG + H+ + NH3 in the mitochondria. HMR_4115 (EC 3.5.1.3), encoded by NIT2. PMID 3003502, 319948, 4436326, 5114531, 894284.
- 3-sulfinoalanine + AKG + H+ => 3-sulfinylpyruvic acid + glutamate in the mitochondria. HMR_3865 (EC 2.6.1.1, 2.6.1.7), encoded by GOT2.
- AKG + tyrosine => 4-hydroxyphenylpyruvate + glutamate in the mitochondria. HMR_6780 (EC 2.6.1.5, 2.6.1.57, 2.6.1.1), encoded by GOT2.
- asparagine + H2O => aspartate + H+ + NH3 in the mitochondria. HMR_3862 (EC 3.4.19.5), encoded by ASRGL1.
- acetyl-CoA + aspartate => CoA + H+ + N-acetyl-L-aspartate in the mitochondria. HMR_8626, encoded by ASPNAT.
- GSSG + H+ + NADPH => 2 GSH + NADP+ in the mitochondria. HMR_3870 (EC 1.8.1.7), encoded by GSR. PMID 10708558, 10781871, 1154381, 12821209, 237922, 3003504, 31912, 4380255, 6170346, 8981046, 9621574.
- glutamine + H2O => glutamate + H+ + NH3 in the mitochondria. HMR_3892 (EC 3.5.1.2, 3.5.1.38), encoded by GLS. PMID 11015561, 11130979, 17267261, 6704422.
- GSSG + H+ + NADPH => 2 GSH + NADP+ in the cytosol. HMR_4118 (EC 1.8.1.7), encoded by GSR. PMID 10708558, 10781871, 1154381, 12821209, 237922, 3003504, 31912, 4380255, 6170346, 8981046, 9621574.
- D-alanine <=> alanine in the cytosol. HMR_7642, encoded by PLPBP.
- aspartate + ATP + citrulline => AMP + argininosuccinate + H+ + PPi in the cytosol. HMR_3811 (EC 6.3.4.5), encoded by ASS1. PMID 12055339, 518841, 6194510, 650761, 652976, 7776957.
- arginine + fumarate <=> argininosuccinate in the cytosol. HMR_3813 (EC 4.3.2.1), encoded by ASL or CRCP. PMID 11092456, 12055339.
- AKG + aspartate <=> glutamate + OAA in the cytosol. HMR_3829 (EC 2.6.1.1), encoded by GOT1. PMID 3207426, 7499788, 7719646.
- ATP + glutamate + NH3 => ADP + glutamine + Pi in the cytosol. HMR_3890 (EC 6.3.1.2), encoded by GLUL. PMID 11080211, 1356223, 14583610, 16213501, 7595668, 8838581, 9053810.
- glutamine + H2O => glutamate + H+ + NH3 in the cytosol. HMR_9802 (EC 3.5.1.2, 3.5.1.38), encoded by GLS2. PMID 11015561, 11130979, 17267261, 6704422.
- glutamate + H+ => 4-aminobutyrate + CO2 in the cytosol. HMR_4690 (EC 4.1.1.15), encoded by GAD1.
- aspartate + ATP + glutamine + H2O => AMP + asparagine + glutamate + H+ + PPi in the cytosol. HMR_3903 (EC 6.3.5.4), encoded by ASNS. PMID 4216348.
- asparagine + H2O => aspartate + H+ + NH3 in the cytosol. HMR_4172 (EC 3.5.1.1, 3.5.1.38), encoded by ASRGL1. PMID 4311065, 4894450.
- aspartate => fumarate + H+ + NH3 in the cytosol. HMR_3831 (EC 4.3.1.1), encoded by FH.
- glutamine + pyruvate => 2-oxoglutaramate + alanine in the cytosol. HMR_4196 (EC 2.6.1.15, 2.6.1.63), encoded by KYAT1. PMID 12850267, 1296212, 3003500, 4762917, 4797019, 4822504, 5059882.
- 2-oxoglutaramate + H2O => AKG + H+ + NH3 in the cytosol. HMR_4114 (EC 3.5.1.3), encoded by NIT2. PMID 3003502, 319948, 4436326, 5114531, 894284.

Genes: GLUD1, ASS1, ASL, CRCP, ALDH4A1, GOT2, GOT1, FH, ASRGL1, GSR, GLUL, GLS, GLS2, ASNS, GPT2, NIT2, KYAT1, KYAT3, LDHA, GAD1, ABAT, PLPBP, ASPNAT, ALDH5A1